Triacylglycerol Degradation TG(18:0/22:0/18:3(6Z,9Z,12Z)) (SMP0012737, PW013600)

Organism: Arabidopsis thaliana
Category: Metabolite Pathway / Metabolic

Summary:
In higher plants, the primary seed storage reserve is triacylglycerol rather than carbohydrates. Thus, triacylglycerol degradation is an important pathway from which plants obtain energy for growth. First, triacylglycerol lipase, an enzyme localized to the oil body (storage vacuole) membrane, catalyzes the conversion of a triglyceride into a 1,2-diglyceride. Second, the predicted enzyme diglyceride lipase (coloured orange in the image) is theorized to catalyze the conversion of a 1,2-diglyceride iinto a 2-acylglycerol. Third, a 2-acylglycerol is spontaneously converted into a 1-monoglyceride. Fourth, acylhydrolase catalyzes the conversion of a 1-monoglyceride into glycerol. Fifth, glycerol kinase catalyzes the conversion of glycerol into glycerol 3-phosphate. Sixth, glycerol-3-phosphate dehydrogenase (coloured dark green in the image), localized to the mitochondrial inner membrane, catalyzes the conversion of glycerol 3-phosphate into glycerone phosphate.

Steps:
1. Water + TG(18:0/22:0/18:3(6Z,9Z,12Z)) => Gamma-Linolenic acid + DG(18:0/22:0/0:0) + Hydrogen Ion; catalysed by triacylglycerol lipase (SDP1); EC 3.1.1.3
2. Water + DG(18:0/22:0/0:0) => MG(0:0/22:0/0:0) + Stearic acid + Hydrogen Ion; catalysed by diglyceride lipase (?); EC 3.1.1.34/3.1.1.79
3. MG(0:0/22:0/0:0) => MG(22:0/0:0/0:0); spontaneous
4. Water + MG(22:0/0:0/0:0) => Glycerol + Hydrogen Ion + Behenic acid; catalysed by acylhydrolase (DSEL); EC 3.1.1.23
5. Glycerol + Adenosine triphosphate <=> Adenosine diphosphate + Hydrogen Ion + Glycerol 3-phosphate; catalysed by glycerol kinase (NHO1); EC 2.7.1.30
6. Transport: Glycerol 3-phosphate [Cytosol] => Glycerol 3-phosphate [Mitochondrial Inner Membrane]; transporter: glycerol 3-phosphate transporter (?)
7. Glycerol 3-phosphate + an electron-transfer quinone => Glycerone phosphate + electron-transfer quinol; catalysed by glycerol-3-phosphate dehydrogenase (SDP6); EC 1.1.5.3

Linked pathways:
diacylglycerol and triacylglycerol biosynthesis via TG(18:0/22:0/18:3(6Z,9Z,12Z))

Proteins:
glycerol kinase (NHO1, Q9M8L4); acylhydrolase (DSEL, O49523); glycerol 3-phosphate transporter (?, Z0Z000); glycerol-3-phosphate dehydrogenase (SDP6, Q9SS48); diglyceride lipase (?, Z0Z000); triacylglycerol lipase (SDP1, Q9LZA6)

Metabolites:
Adenosine diphosphate; Adenosine triphosphate; Behenic acid; DG(18:0/22:0/0:0); Gamma-Linolenic acid; Glycerol; Glycerol 3-phosphate; Glycerone phosphate; Hydrogen Ion; MG(0:0/22:0/0:0); MG(22:0/0:0/0:0); Stearic acid; TG(18:0/22:0/18:3(6Z,9Z,12Z)); Water; an electron-transfer quinone; electron-transfer quinol

References:
PMID 22303259, PMID 21477884, PMID 14756771, PMID 12586344, PMID 11130712, PMID 27862469, PMID 11130713